# Cardiolipin Biosynthesis CL(13:0/16:0/a-21:0/i-24:0) (SMP0269524)

Organism: Mus musculus
Category: Metabolite Pathway / Metabolic

## Summary
Cardiolipin (CL) is an important component of the inner mitochondrial membrane where it constitutes about 20% of the total lipid composition. It is essential for the optimal function of numerous enzymes that are involved in mitochondrial energy metabolism (Wikipedia). Cardiolipin biosynthesis occurs mainly in the mitochondria, but there also exists an alternative synthesis route for CDP-diacylglycerol that takes place in the endoplasmic reticulum. This second route may supplement this pathway. All membrane-localized enzymes are coloured dark green in the image. First, dihydroxyacetone phosphate (or glycerone phosphate) from glycolysis is used by the cytosolic enzyme glycerol-3-phosphate dehydrogenase [NAD(+)] to synthesize sn-glycerol 3-phosphate. Second, the mitochondrial outer membrane enzyme glycerol-3-phosphate acyltransferase esterifies an acyl-group to the sn-1 position of sn-glycerol 3-phosphate to form 1-acyl-sn-glycerol 3-phosphate (lysophosphatidic acid or LPA). Third, the enzyme 1-acyl-sn-glycerol-3-phosphate acyltransferase converts LPA into phosphatidic acid (PA or 1,2-diacyl-sn-glycerol 3-phosphate) by esterifying an acyl-group to the sn-2 position of the glycerol backbone. PA is then transferred to the inner mitochondrial membrane to continue cardiolipin synthesis. Fourth, magnesium-dependent phosphatidate cytidylyltransferase catalyzes the conversion of PA into CDP-diacylglycerol. Fifth, CDP-diacylglycerol--glycerol-3-phosphate 3-phosphatidyltransferase synthesizes phosphatidylglycerophosphate (PGP). Sixth, phosphatidylglycerophosphatase and protein-tyrosine phosphatase dephosphorylates PGP to form phosphatidylglycerol (PG). Last, cardiolipin synthase catalyzes the synthesis of cardiolipin by transferring a phosphatidyl group from a second CDP-diacylglycerol to PG. It requires a divalent metal cation cofactor.

## References
PMID 3027100, PMID 3755721, PMID 3015943, PMID 1721057, PMID 16682971, PMID 16141072